Biosynthesis of secondary metabolites - Alcanivorax sp. NBRC 101098 (part 2 of 2)
KEGG pathway aln01110
Organism: Alcanivorax sp. NBRC 101098 (Prokaryotes > Bacteria > other Gammaproteobacteria > Alcanivorax)
Derived from the reference map by orthology, which does not show that the pathway is active here.

## Further reactions
L-Glutamate + L-Cysteine => gamma-L-Glutamyl-L-cysteine. ATP + L-Glutamate + L-Cysteine <=> ADP + Orthophosphate + gamma-L-Glutamyl-L-cysteine (R00894, EC 6.3.2.2). Catalysed by glutamate---cysteine ligase: AS19_02720.
L-Histidine => Hercynine. L-Histidine + 3 S-Adenosyl-L-methionine + H+ <=> Hercynine + 3 S-Adenosyl-L-homocysteine (R01169, EC 2.1.1.44). Catalysed by L-histidine Nalpha-methyltransferase: AS19_06710.
trans,trans-Farnesyl diphosphate <=> di-trans,poly-cis-Undecaprenyl diphosphate. trans,trans-Farnesyl diphosphate + 8 Isopentenyl diphosphate <=> di-trans,poly-cis-Undecaprenyl diphosphate + 8 Diphosphate (R06447, EC 2.5.1.31). Catalysed by undecaprenyl diphosphate synthase: AS19_12160.
trans,trans-Farnesyl diphosphate <=> all-trans-Octaprenyl diphosphate. trans,trans-Farnesyl diphosphate + 5 Isopentenyl diphosphate <=> all-trans-Octaprenyl diphosphate + 5 Diphosphate (R09248, EC 2.5.1.90). Catalysed by octaprenyl-diphosphate synthase: AS19_04660.
Acyl-carrier protein + Malonyl-CoA <=> Malonyl-[acyl-carrier protein]. Malonyl-CoA + Acyl-carrier protein <=> CoA + Malonyl-[acyl-carrier protein] (R01626, EC 2.3.1.39). Catalysed by [acyl-carrier-protein] S-malonyltransferase: AS19_11340.
Acetyl-CoA <=> Malonyl-CoA. ATP + Acetyl-CoA + HCO3- <=> ADP + Orthophosphate + Malonyl-CoA (R00742, EC 6.4.1.2). Catalysed by acetyl-CoA carboxylase, biotin carboxylase subunit: AS19_20740; acetyl-CoA carboxylase carboxyl transferase subunit alpha: AS19_12280; acetyl-CoA carboxylase carboxyl transferase subunit beta: AS19_15080; acetyl-CoA carboxylase biotin carboxyl carrier protein: AS19_20730.
Acetaldehyde <=> Acetate. Acetaldehyde + NAD+ + H2O <=> Acetate + NADH + H+ (R00710, EC 1.2.1.3). Catalysed by aldehyde dehydrogenase (NAD+): AS19_10240, AS19_27660.
Acetate <=> Acetyl-CoA. ATP + Acetate + CoA <=> AMP + Diphosphate + Acetyl-CoA (R00235, EC 6.2.1.1). Catalysed by acetyl-CoA synthetase: AS19_03450.
Propanoyl-CoA + Acetyl-CoA <=> 2-Methylacetoacetyl-CoA. Propanoyl-CoA + Acetyl-CoA <=> CoA + 2-Methylacetoacetyl-CoA (R00927, EC 2.3.1.16). Catalysed by acetyl-CoA acyltransferase: AS19_02620, AS19_17080, AS19_25120.
Malonyl-CoA <=> Dodecanoyl-[acyl-carrier protein]. Malonyl-CoA + Acetyl-CoA <=> Dodecanoyl-[acyl-carrier protein] (R11671). Catalysed by 3-oxoacyl-[acyl-carrier protein] reductase: AS19_06500, AS19_11350, AS19_17690; enoyl-[acyl-carrier protein] reductase I: AS19_12870; [acyl-carrier-protein] S-malonyltransferase: AS19_11340.
4-Hydroxybenzoyl-CoA <=> 4-Hydroxybenzoate. 4-Hydroxybenzoyl-CoA + H2O <=> 4-Hydroxybenzoate + CoA (R01301, EC 3.1.2.23). Catalysed by 4-hydroxybenzoyl-CoA thioesterase: AS19_07790.
L-Aspartate <=> Oxaloacetate. L-Aspartate + 2-Oxoglutarate <=> Oxaloacetate + L-Glutamate (R00355, EC 2.6.1.1). Catalysed by aspartate aminotransferase: AS19_10060.
Oxaloacetate <=> Phosphoenolpyruvate. ATP + Oxaloacetate <=> ADP + Phosphoenolpyruvate + CO2 (R00341, EC 4.1.1.49). Catalysed by phosphoenolpyruvate carboxykinase (ATP): AS19_02840.
Pyruvate <=> Phosphoenolpyruvate. ATP + Pyruvate + H2O <=> AMP + Phosphoenolpyruvate + Orthophosphate (R00199, EC 2.7.9.2). Catalysed by pyruvate, water dikinase: AS19_14750.
Pyruvate <=> Phosphoenolpyruvate. ATP + Pyruvate <=> ADP + Phosphoenolpyruvate (R00200, EC 2.7.1.40). Catalysed by pyruvate kinase: AS19_26810.
Pyruvate <=> Acetyl-CoA. Pyruvate + CoA + NAD+ <=> Acetyl-CoA + CO2 + NADH + H+ (R00209, EC 1.2.1.104). Catalysed by pyruvate dehydrogenase E1 component: AS19_06390; dihydrolipoyl dehydrogenase: AS19_15450; pyruvate dehydrogenase E2 component (dihydrolipoyllysine-residue acetyltransferase): AS19_06400.
4-Coumarate <=> 4-Hydroxystyrene. 4-Coumarate <=> 4-Hydroxystyrene + CO2 (R02952, EC 4.1.1.102). Catalysed by flavin prenyltransferase: AS19_20370.
L-Tyrosine <=> 3-(4-Hydroxyphenyl)pyruvate. L-Tyrosine + 2-Oxoglutarate <=> 3-(4-Hydroxyphenyl)pyruvate + L-Glutamate (R00734, EC 2.6.1.1, 2.6.1.9). Catalysed by aspartate aminotransferase: AS19_10060; histidinol-phosphate aminotransferase: AS19_05800, AS19_18030.
Dimethylallyl diphosphate <=> tRNA containing 6-isopentenyladenosine. Dimethylallyl diphosphate + tRNA adenine <=> Diphosphate + tRNA containing 6-isopentenyladenosine (R01122, EC 2.5.1.75). Catalysed by tRNA dimethylallyltransferase: AS19_22580.
Dimethylallyl diphosphate <=> 1-Hydroxy-2-methyl-2-butenyl 4-diphosphate. Dimethylallyl diphosphate + 2 Oxidized ferredoxin + H2O <=> 1-Hydroxy-2-methyl-2-butenyl 4-diphosphate + 2 Reduced ferredoxin + 2 H+ (R08210, EC 1.17.7.4). Catalysed by 4-hydroxy-3-methylbut-2-en-1-yl diphosphate reductase: AS19_04770.
Menaquinone <=> Menaquinol. Menaquinone + H+ + NADH <=> Menaquinol + NAD+ (R02964, EC 1.6.5.2). Catalysed by NAD(P)H dehydrogenase (quinone): AS19_15970.
2,3-Dihydroxybenzoate <=> Enterochelin. 6 ATP + 3 2,3-Dihydroxybenzoate + 3 L-Serine <=> Enterochelin + 6 AMP + 6 Diphosphate (R07644, EC 6.3.2.14). Catalysed by enterobactin synthetase component D / holo-[acyl-carrier protein] synthase: AS19_18370, AS19_21350; L-serine---[L-seryl-carrier protein] ligase: AS19_18390.
Phylloquinol <=> Phylloquinone. Phylloquinone + NADH + H+ <=> Phylloquinol + NAD+ (R03816, EC 1.6.5.2). Catalysed by NAD(P)H dehydrogenase (quinone): AS19_15970.
L-Valine <=> 3-Methyl-2-oxobutanoic acid. L-Valine + Pyruvate <=> 3-Methyl-2-oxobutanoic acid + L-Alanine (R01215, EC 2.6.1.66). Catalysed by alanine-synthesizing transaminase: AS19_12520.
2-Oxoglutarate <=> Succinyl-CoA. 2-Oxoglutarate + CoA + NAD+ <=> Succinyl-CoA + CO2 + NADH + H+ (R08549, EC 1.2.1.105). Catalysed by 2-oxoglutarate dehydrogenase E1 component: AS19_15470; dihydrolipoyl dehydrogenase: AS19_15450; 2-oxoglutarate dehydrogenase E2 component (dihydrolipoamide succinyltransferase): AS19_15460.
L-Glutamate <=> 2-Oxoglutarate. 2 L-Glutamate + NADP+ <=> L-Glutamine + 2-Oxoglutarate + NADPH + H+ (R00114, EC 1.4.1.13). Catalysed by glutamate synthase (NADPH) large chain: AS19_22840; glutamate synthase (NADPH) small chain: AS19_22830.
L-Glutamate <=> L-Glutamyl 5-phosphate. ATP + L-Glutamate <=> ADP + L-Glutamyl 5-phosphate (R00239, EC 2.7.2.11). Catalysed by glutamate 5-kinase: AS19_04700.
L-Glutamate <=> N-Acetyl-L-glutamate. Acetyl-CoA + L-Glutamate <=> CoA + N-Acetyl-L-glutamate (R00259, EC 2.3.1.1). Catalysed by glutamate N-acetyltransferase / amino-acid N-acetyltransferase: AS19_06250; amino-acid N-acetyltransferase: AS19_23690.
N-Acetyl-L-glutamate <=> N-Acetyl-L-glutamate 5-phosphate. ATP + N-Acetyl-L-glutamate <=> ADP + N-Acetyl-L-glutamate 5-phosphate (R02649, EC 2.7.2.8). Catalysed by acetylglutamate kinase: AS19_02170.
L-Glutamate + L-Aspartate 4-semialdehyde <=> 2-Oxoglutarate + L-2,4-Diaminobutanoate (R06977, EC 2.6.1.76). Catalysed by diaminobutyrate-2-oxoglutarate transaminase: AS19_22040.
Uroporphyrinogen I <=> Coproporphyrinogen I. Uroporphyrinogen I <=> Coproporphyrinogen I + 4 CO2 (R04972, EC 4.1.1.37). Catalysed by uroporphyrinogen decarboxylase: AS19_22820.
Heme <=> Heme O. Heme + H2O + trans,trans-Farnesyl diphosphate <=> Heme O + Diphosphate (R07411, EC 2.5.1.141). Catalysed by heme o synthase: AS19_19690.
Heme O <=> Heme A. Heme O + H2O + 2 Acceptor <=> Heme A + 2 Reduced acceptor (R07412, EC 1.17.99.9). Catalysed by heme a synthase: AS19_19680.
3-Phospho-D-glycerate <=> 3-Phospho-D-glyceroyl phosphate. ATP + 3-Phospho-D-glycerate <=> ADP + 3-Phospho-D-glyceroyl phosphate (R01512, EC 2.7.2.3). Catalysed by phosphoglycerate kinase: AS19_26730.
3-Phospho-D-glycerate <=> 3-Phosphonooxypyruvate. 3-Phospho-D-glycerate + NAD+ <=> 3-Phosphonooxypyruvate + NADH + H+ (R01513, EC 1.1.1.95). Catalysed by D-3-phosphoglycerate dehydrogenase / 2-oxoglutarate reductase: AS19_00710.
L-Serine <=> Pyruvate. L-Serine <=> Pyruvate + Ammonia (R00220, EC 4.3.1.19). Catalysed by threonine dehydratase: AS19_26650.
L-Serine <=> O-Phospho-L-serine. O-Phospho-L-serine + H2O <=> L-Serine + Orthophosphate (R00582, EC 3.1.3.3). Catalysed by phosphoserine phosphatase: AS19_25030; phosphoserine / homoserine phosphotransferase: AS19_14840.
O-Phospho-L-serine <=> 3-Phosphonooxypyruvate. O-Phospho-L-serine + 2-Oxoglutarate <=> 3-Phosphonooxypyruvate + L-Glutamate (R04173, EC 2.6.1.52). Catalysed by phosphoserine aminotransferase: AS19_18050.
L-Homocysteine <=> L-Methionine. 5-Methyltetrahydrofolate + L-Homocysteine <=> Tetrahydrofolate + L-Methionine (R00946, EC 2.1.1.13). Catalysed by 5-methyltetrahydrofolate--homocysteine methyltransferase: AS19_13960.
2-(2'-Methylthio)ethylmalic acid <=> 3-(2'-Methylthio)ethylmalic acid (R08620, EC 4.2.1.170). Catalysed by 3-isopropylmalate/(R)-2-methylmalate dehydratase large subunit: AS19_15190.
2-Oxo-5-methylthiopentanoic acid <=> Homomethionine. 2-Oxo-5-methylthiopentanoic acid + L-Amino acid <=> Homomethionine + 2-Oxo acid (R08622, EC 2.6.1.-). Catalysed by branched-chain amino acid aminotransferase: AS19_23640.
L-Homocysteine <=> L-Methionine. 5-Methyltetrahydropteroyltri-L-glutamate + L-Homocysteine <=> Tetrahydropteroyltri-L-glutamate + L-Methionine (R04405, EC 2.1.1.14). Catalysed by 5-methyltetrahydropteroyltriglutamate--homocysteine methyltransferase: AS19_09120.
2-Phospho-D-glycerate <=> Phosphoenolpyruvate. 2-Phospho-D-glycerate <=> Phosphoenolpyruvate + H2O (R00658, EC 4.2.1.11). Catalysed by enolase 1/2/3: AS19_12330.
2-Phospho-D-glycerate <=> 3-Phospho-D-glycerate (R01518, EC 5.4.2.11). Catalysed by 2,3-bisphosphoglycerate-dependent phosphoglycerate mutase: AS19_18240.
Ammonia <=> L-Glutamine. L-Glutamine + H2O <=> L-Glutamate + Ammonia (R00256, EC 6.3.5.5). Catalysed by carbamoyl-phosphate synthase large subunit: AS19_03290; carbamoyl-phosphate synthase small subunit: AS19_03280.
L-Proline <=> (S)-1-Pyrroline-5-carboxylate. L-Proline + NAD+ <=> (S)-1-Pyrroline-5-carboxylate + NADH + H+ (R01248, EC 1.5.1.2). Catalysed by pyrroline-5-carboxylate reductase: AS19_27260.
L-Proline <=> (S)-1-Pyrroline-5-carboxylate. L-Proline + NADP+ <=> (S)-1-Pyrroline-5-carboxylate + NADPH + H+ (R01251, EC 1.5.1.2). Catalysed by pyrroline-5-carboxylate reductase: AS19_27260.
ATP + Glycerol <=> ADP + sn-Glycerol 3-phosphate (R00847, EC 2.7.1.30). Catalysed by glycerol kinase: AS19_07350.
Links D-Glyceraldehyde and D-Glycerate. D-Glyceraldehyde + NAD+ + H2O <=> D-Glycerate + NADH + H+ (R01752, EC 1.2.1.3). Catalysed by aldehyde dehydrogenase (NAD+): AS19_10240, AS19_27660.
Links Triacylglycerol and 1,2-Diacyl-sn-glycerol. Triacylglycerol + H2O <=> 1,2-Diacyl-sn-glycerol + Fatty acid (R02250, EC 3.1.1.3). Catalysed by triacylglycerol lipase: AS19_20400; TAG lipase / steryl ester hydrolase / phospholipase A2 / LPA acyltransferase: AS19_16350.
CDP-diacylglycerol <=> Phosphatidylserine. CDP-diacylglycerol + L-Serine <=> CMP + Phosphatidylserine (R01800, EC 2.7.8.8). Catalysed by CDP-diacylglycerol---serine O-phosphatidyltransferase: AS19_05010.
Phosphatidylserine <=> Phosphatidylethanolamine. Phosphatidylserine <=> Phosphatidylethanolamine + CO2 (R02055, EC 4.1.1.65). Catalysed by phosphatidylserine decarboxylase: AS19_22680.
Phosphatidate <=> CDP-diacylglycerol. CTP + Phosphatidate <=> Diphosphate + CDP-diacylglycerol (R01799, EC 2.7.7.41). Catalysed by phosphatidate cytidylyltransferase: AS19_12170.
Phosphatidate <=> 1-Acyl-sn-glycerol 3-phosphate. Phosphatidate + CoA <=> 1-Acyl-sn-glycerol 3-phosphate + Acyl-CoA (R02241, EC 2.3.1.51). Catalysed by 1-acyl-sn-glycerol-3-phosphate acyltransferase: AS19_00060, AS19_19800; TAG lipase / steryl ester hydrolase / phospholipase A2 / LPA acyltransferase: AS19_16350.
1,2-Diacyl-sn-glycerol <=> Phosphatidate. ATP + 1,2-Diacyl-sn-glycerol <=> ADP + Phosphatidate (R02240, EC 2.7.1.107). Catalysed by diacylglycerol kinase (ATP): AS19_05840.
Links Triacylglycerol and 1,2-Diacyl-sn-glycerol. Triacylglycerol + CoA <=> 1,2-Diacyl-sn-glycerol + Acyl-CoA (R02251, EC 2.3.1.20). Catalysed by wax synthase / diacylglycerol O-acyltransferase: AS19_18580, AS19_28110.
Phosphatidylcholine <=> (9Z,12Z,15Z)-Octadecatrienoic acid. Phosphatidylcholine + H2O <=> 1-Acyl-sn-glycero-3-phosphocholine + (9Z,12Z,15Z)-Octadecatrienoic acid (R07859, EC 3.1.1.4). Catalysed by phospholipase A1/A2: AS19_21520; TAG lipase / steryl ester hydrolase / phospholipase A2 / LPA acyltransferase: AS19_16350.
Phosphatidylcholine <=> (9Z,12Z,15Z)-Octadecatrienoic acid. Phosphatidylcholine + H2O <=> 2-Acyl-sn-glycero-3-phosphocholine + (9Z,12Z,15Z)-Octadecatrienoic acid (R07860, EC 3.1.1.32). Catalysed by phospholipase A1/A2: AS19_21520.
ADP <=> ATP. ATP + NDP <=> ADP + Nucleoside triphosphate (R00331, EC 2.7.4.6). Catalysed by nucleoside-diphosphate kinase: AS19_19280.
L-Glutamate 5-semialdehyde <=> L-Glutamyl 5-phosphate. L-Glutamate 5-semialdehyde + Orthophosphate + NADP+ <=> L-Glutamyl 5-phosphate + NADPH + H+ (R03313, EC 1.2.1.41). Catalysed by glutamate-5-semialdehyde dehydrogenase: AS19_20150.
N-Acetyl-L-glutamate 5-semialdehyde <=> N-Acetyl-L-glutamate 5-phosphate. N-Acetyl-L-glutamate 5-semialdehyde + Orthophosphate + NADP+ <=> N-Acetyl-L-glutamate 5-phosphate + NADPH + H+ (R03443, EC 1.2.1.38). Catalysed by N-acetyl-gamma-glutamyl-phosphate reductase: AS19_03710.
S-Adenosylmethioninamine + Putrescine <=> Spermidine. S-Adenosylmethioninamine + Putrescine <=> 5'-Methylthioadenosine + Spermidine (R01920, EC 2.5.1.16). Catalysed by spermidine synthase: AS19_24600.
sn-Glycerol 3-phosphate <=> Glycerone phosphate. sn-Glycerol 3-phosphate + NAD+ <=> Glycerone phosphate + NADH + H+ (R00842, EC 1.1.1.94). Catalysed by glycerol-3-phosphate dehydrogenase (NAD(P)+): AS19_15390.
sn-Glycerol 3-phosphate <=> Glycerone phosphate. sn-Glycerol 3-phosphate + NADP+ <=> Glycerone phosphate + NADPH + H+ (R00844, EC 1.1.1.94). Catalysed by glycerol-3-phosphate dehydrogenase (NAD(P)+): AS19_15390.
sn-Glycerol 3-phosphate <=> Glycerone phosphate. sn-Glycerol 3-phosphate + FAD <=> Glycerone phosphate + FADH2 (R00848, EC 1.1.5.3). Catalysed by glycerol-3-phosphate dehydrogenase: AS19_14550.
sn-Glycerol 3-phosphate <=> 1-Acyl-sn-glycerol 3-phosphate. sn-Glycerol 3-phosphate + Acyl-CoA <=> 1-Acyl-sn-glycerol 3-phosphate + CoA (R00851, EC 2.3.1.15). Catalysed by glycerol-3-phosphate O-acyltransferase: AS19_11990.
sn-Glycerol 3-phosphate <=> 1-Acyl-sn-glycerol 3-phosphate. Acyl phosphate + sn-Glycerol 3-phosphate <=> 1-Acyl-sn-glycerol 3-phosphate + Orthophosphate (R12241, EC 2.3.1.275). Catalysed by acyl phosphate:glycerol-3-phosphate acyltransferase: AS19_21220.
D-Ribulose 5-phosphate <=> D-Xylulose 5-phosphate (R01529, EC 5.1.3.1). Catalysed by ribulose-phosphate 3-epimerase: AS19_21060.
2-Polyprenyl-6-methoxyphenol <=> 2-Polyprenyl-6-methoxy-1,4-benzoquinone. 2-Polyprenyl-6-methoxyphenol + Oxygen <=> 2-Polyprenyl-6-methoxy-1,4-benzoquinone + H2O (R08773, EC 1.14.13.-). Catalysed by 2-octaprenyl-6-methoxyphenol hydroxylase: AS19_26570.
2-Polyprenyl-6-methoxy-1,4-benzoquinone <=> 2-Polyprenyl-3-methyl-6-methoxy-1,4-benzoquinone. 2-Polyprenyl-6-methoxy-1,4-benzoquinone + S-Adenosyl-L-methionine <=> 2-Polyprenyl-3-methyl-6-methoxy-1,4-benzoquinone + S-Adenosyl-L-homocysteine (R08774). Catalysed by demethylmenaquinone methyltransferase / 2-methoxy-6-polyprenyl-1,4-benzoquinol methylase: AS19_23020.
2-Polyprenyl-3-methyl-6-methoxy-1,4-benzoquinone <=> 2-Polyprenyl-3-methyl-5-hydroxy-6-methoxy-1,4-benzoquinone. 2-Polyprenyl-3-methyl-6-methoxy-1,4-benzoquinone + Reduced acceptor + Oxygen <=> 2-Polyprenyl-3-methyl-5-hydroxy-6-methoxy-1,4-benzoquinone + Acceptor + H2O (R08775, EC 1.14.13.-). Catalysed by 3-demethoxyubiquinol 3-hydroxylase: AS19_20840.
D-Fructose 6-phosphate <=> D-Fructose 1,6-bisphosphate. ATP + D-Fructose 6-phosphate <=> ADP + D-Fructose 1,6-bisphosphate (R00756, EC 2.7.1.11). Catalysed by ATP-dependent phosphofructokinase / diphosphate-dependent phosphofructokinase: AS19_20540.
D-Fructose 1,6-bisphosphate <=> Glycerone phosphate + D-Glyceraldehyde 3-phosphate (R01068, EC 4.1.2.13). Catalysed by fructose-bisphosphate aldolase, class II: AS19_26720.
D-Glyceraldehyde 3-phosphate <=> Glycerone phosphate (R01015, EC 5.3.1.1). Catalysed by triosephosphate isomerase (TIM): AS19_03360.
D-Glyceraldehyde 3-phosphate <=> 3-Phospho-D-glyceroyl phosphate. D-Glyceraldehyde 3-phosphate + Orthophosphate + NAD+ <=> 3-Phospho-D-glyceroyl phosphate + NADH + H+ (R01061, EC 1.2.1.12). Catalysed by glyceraldehyde 3-phosphate dehydrogenase (phosphorylating): AS19_10970, AS19_18300, AS19_26740.
D-Glyceraldehyde 3-phosphate + D-Fructose 6-phosphate <=> D-Erythrose 4-phosphate + D-Xylulose 5-phosphate. D-Fructose 6-phosphate + D-Glyceraldehyde 3-phosphate <=> D-Erythrose 4-phosphate + D-Xylulose 5-phosphate (R01067, EC 2.2.1.1). Catalysed by transketolase: AS19_26750.
D-Glyceraldehyde 3-phosphate + Sedoheptulose 7-phosphate <=> D-Xylulose 5-phosphate + D-Ribose 5-phosphate. Sedoheptulose 7-phosphate + D-Glyceraldehyde 3-phosphate <=> D-Ribose 5-phosphate + D-Xylulose 5-phosphate (R01641, EC 2.2.1.1). Catalysed by transketolase: AS19_26750.
D-Ribose 5-phosphate <=> 5-Phospho-alpha-D-ribose 1-diphosphate. ATP + D-Ribose 5-phosphate <=> AMP + 5-Phospho-alpha-D-ribose 1-diphosphate (R01049, EC 2.7.6.1). Catalysed by ribose-phosphate pyrophosphokinase: AS19_05320.
D-Ribose 5-phosphate <=> D-Ribulose 5-phosphate (R01056, EC 5.3.1.6). Catalysed by ribose 5-phosphate isomerase A: AS19_26660.
D-Glyceraldehyde 3-phosphate + Sedoheptulose 7-phosphate <=> D-Erythrose 4-phosphate + D-Fructose 6-phosphate. Sedoheptulose 7-phosphate + D-Glyceraldehyde 3-phosphate <=> D-Erythrose 4-phosphate + D-Fructose 6-phosphate (R08575, EC 2.2.1.2). Catalysed by transaldolase: AS19_15650.
D-Fructose 6-phosphate <=> D-Fructose 1,6-bisphosphate. Diphosphate + D-Fructose 6-phosphate <=> Orthophosphate + D-Fructose 1,6-bisphosphate (R00764, EC 2.7.1.90). Catalysed by ATP-dependent phosphofructokinase / diphosphate-dependent phosphofructokinase: AS19_20540.
2-Oxoadipate <=> Glutaryl-CoA. 2-Oxoadipate + CoA + NAD+ <=> Glutaryl-CoA + CO2 + NADH + H+ (R01933, EC 1.2.1.-). Catalysed by dihydrolipoyl dehydrogenase: AS19_15450; 2-oxoglutarate dehydrogenase E2 component (dihydrolipoamide succinyltransferase): AS19_15460.
Glutaryl-CoA <=> Crotonoyl-CoA. Glutaryl-CoA + Electron-transferring flavoprotein <=> Crotonoyl-CoA + Reduced electron-transferring flavoprotein + CO2 (R02488, EC 1.3.8.6). Catalysed by glutaryl-CoA dehydrogenase: AS19_10470.
Indole <=> L-Tryptophan. L-Serine + Indole <=> L-Tryptophan + H2O (R00674, EC 4.2.1.20). Catalysed by tryptophan synthase alpha chain: AS19_15090; tryptophan synthase beta chain: AS19_15100.
S-Adenosyl-L-methionine <=> S-Adenosylmethioninamine. S-Adenosyl-L-methionine + H+ <=> S-Adenosylmethioninamine + CO2 (R00178, EC 4.1.1.50). Catalysed by S-adenosylmethionine decarboxylase: AS19_20850.
Urea <=> Urea-1-carboxylate. ATP + Urea + HCO3- <=> ADP + Orthophosphate + Urea-1-carboxylate (R00774, EC 6.3.4.6). Catalysed by urea/guanidine carboxylase: AS19_19540.
Urea-1-carboxylate <=> CO2. Urea-1-carboxylate + H2O <=> 2 CO2 + 2 Ammonia (R00005, EC 3.5.1.54). Catalysed by allophanate hydrolase: AS19_25540.
L-Arginine <=> Agmatine. L-Arginine <=> Agmatine + CO2 (R00566, EC 4.1.1.19). Catalysed by arginine decarboxylase: AS19_24590.
Prephenate <=> 3-(4-Hydroxyphenyl)pyruvate. Prephenate + NAD+ <=> 3-(4-Hydroxyphenyl)pyruvate + CO2 + NADH + H+ (R01728, EC 1.3.1.12). Catalysed by cyclohexadieny/prephenate dehydrogenase / 3-phosphoshikimate 1-carboxyvinyltransferase: AS19_18020.
Isocitrate <=> 2-Oxoglutarate. Isocitrate + NAD+ <=> 2-Oxoglutarate + CO2 + NADH + H+ (R00709, EC 1.1.1.41). Catalysed by isocitrate dehydrogenase (NAD+): AS19_03060.
Isocitrate <=> Oxalosuccinate. Isocitrate + NADP+ <=> Oxalosuccinate + NADPH + H+ (R01899, EC 1.1.1.42). Catalysed by isocitrate dehydrogenase: AS19_13530, AS19_13540.
Oxalosuccinate <=> 2-Oxoglutarate. Oxalosuccinate <=> 2-Oxoglutarate + CO2 (R00268, EC 1.1.1.42). Catalysed by isocitrate dehydrogenase: AS19_13530, AS19_13540.
(S)-Malate <=> Fumarate. (S)-Malate <=> Fumarate + H2O (R01082, EC 4.2.1.2). Catalysed by fumarate hydratase, class I: AS19_15920; fumarate hydratase, class II: AS19_28180.
D-Glucose 1-phosphate <=> alpha-D-Glucose 6-phosphate (R00959, EC 5.4.2.2). Catalysed by phosphomannomutase / phosphoglucomutase: AS19_02180, AS19_09990.
alpha-D-Glucose 6-phosphate <=> beta-D-Glucose 6-phosphate (R02739, EC 5.1.3.15, 5.3.1.9). Catalysed by glucose-6-phosphate 1-epimerase: AS19_28120; glucose-6-phosphate isomerase: AS19_09980.
alpha-D-Glucose 6-phosphate <=> beta-D-Fructose 6-phosphate (R02740, EC 5.3.1.9). Catalysed by glucose-6-phosphate isomerase: AS19_09980.
alpha-D-Glucose 6-phosphate <=> D-Fructose 6-phosphate (R13199, EC 5.3.1.9). Catalysed by glucose-6-phosphate isomerase: AS19_09980.
D-Glucose 1-phosphate <=> D-Glucose 6-phosphate (R08639, EC 5.4.2.2). Catalysed by phosphomannomutase / phosphoglucomutase: AS19_02180, AS19_09990.
D-Glucose 6-phosphate <=> D-Fructose 6-phosphate (R00771, EC 5.3.1.9). Catalysed by glucose-6-phosphate isomerase: AS19_09980.
1D-myo-Inositol 3-phosphate <=> myo-Inositol. 1D-myo-Inositol 3-phosphate + H2O <=> myo-Inositol + Orthophosphate (R01187, EC 3.1.3.25). Catalysed by myo-inositol-1(or 4)-monophosphatase: AS19_05260.
L-Homoserine <=> O-Succinyl-L-homoserine. Succinyl-CoA + L-Homoserine <=> CoA + O-Succinyl-L-homoserine (R01777, EC 2.3.1.46). Catalysed by homoserine O-acetyltransferase/O-succinyltransferase: AS19_26260.
Succinate <=> Succinyl-CoA. ATP + Succinate + CoA <=> ADP + Orthophosphate + Succinyl-CoA (R00405, EC 6.2.1.5). Catalysed by succinyl-CoA synthetase alpha subunit: AS19_15430; succinyl-CoA synthetase beta subunit: AS19_15440.
Succinate <=> Fumarate. Quinone + Succinate <=> Hydroquinone + Fumarate (R02164, EC 1.3.5.1). Catalysed by succinate dehydrogenase flavoprotein subunit: AS19_15490; succinate dehydrogenase iron-sulfur subunit: AS19_15480; succinate dehydrogenase cytochrome b subunit: AS19_15510; succinate dehydrogenase membrane anchor subunit: AS19_15500.
L-Threonine <=> 2-Oxobutanoate. L-Threonine <=> 2-Oxobutanoate + Ammonia (R00996, EC 4.3.1.19). Catalysed by threonine dehydratase: AS19_26650.
beta-Citronellol <=> (R)-(+)-Citronellal. beta-Citronellol + NAD+ <=> (R)-(+)-Citronellal + NADH + H+ (R10125, EC 1.1.1.-). Catalysed by citronellol/citronellal dehydrogenase: AS19_10530.
Fe-coproporphyrin III <=> Coproporphyrin III. Fe-coproporphyrin III + 2 H+ <=> Coproporphyrin III + Fe2+ (R11329, EC 4.99.1.9). Catalysed by protoporphyrin/coproporphyrin ferrochelatase: AS19_03040.
Aminofructose 6-phosphate <=> Iminoerythrose 4-phosphate. Aminofructose 6-phosphate + D-Ribose 5-phosphate <=> Iminoerythrose 4-phosphate + Sedoheptulose 7-phosphate (R06590, EC 2.2.1.1). Catalysed by transketolase: AS19_26750.
AMP <=> ADP. ATP + AMP <=> 2 ADP (R00127, EC 2.7.4.3). Catalysed by adenylate kinase: AS19_08900.
IMP <=> 1-(5'-Phosphoribosyl)-5-formamido-4-imidazolecarboxamide. IMP + H2O <=> 1-(5'-Phosphoribosyl)-5-formamido-4-imidazolecarboxamide (R01127, EC 3.5.4.10). Catalysed by phosphoribosylaminoimidazolecarboxamide formyltransferase / IMP cyclohydrolase: AS19_20790.
IMP <=> Xanthosine 5'-phosphate. IMP + NAD+ + H2O <=> Xanthosine 5'-phosphate + NADH + H+ (R01130, EC 1.1.1.205). Catalysed by IMP dehydrogenase: AS19_19150.
Xanthosine 5'-phosphate <=> Xanthine. Xanthosine 5'-phosphate + Diphosphate <=> Xanthine + 5-Phospho-alpha-D-ribose 1-diphosphate (R02142, EC 2.4.2.8). Catalysed by hypoxanthine phosphoribosyltransferase: AS19_10850.
Xanthosine 5'-phosphate <=> Xanthosine. Xanthosine 5'-phosphate + H2O <=> Xanthosine + Orthophosphate (R02719, EC 3.1.3.5). Catalysed by 5'-nucleotidase: AS19_14860.
Xanthosine <=> Xanthine. Xanthosine + Orthophosphate <=> Xanthine + alpha-D-Ribose 1-phosphate (R02297, EC 2.4.2.1). Catalysed by purine/pyrimidine-nucleoside phosphorylase: AS19_26870.
Sulfate <=> Adenylyl sulfate. ATP + Sulfate <=> Diphosphate + Adenylyl sulfate (R00529, EC 2.7.7.4). Catalysed by sulfate adenylyltransferase: AS19_07520.
Ethanol <=> Acetaldehyde. Ethanol + NADP+ <=> Acetaldehyde + NADPH + H+ (R00746, EC 1.1.1.2). Catalysed by alcohol dehydrogenase (NADP+): AS19_24740.
Ethanol <=> Acetaldehyde. Ethanol + NAD+ <=> Acetaldehyde + NADH + H+ (R00754, EC 1.1.1.1). Catalysed by S-(hydroxymethyl)glutathione dehydrogenase / alcohol dehydrogenase: AS19_01200.
5-Phosphoribosylamine <=> 5-Phospho-alpha-D-ribose 1-diphosphate. 5-Phosphoribosylamine + Diphosphate + L-Glutamate <=> L-Glutamine + 5-Phospho-alpha-D-ribose 1-diphosphate + H2O (R01072, EC 2.4.2.14). Catalysed by amidophosphoribosyltransferase: AS19_15030.
L-Leucine <=> 4-Methyl-2-oxopentanoate. L-Leucine + 2-Oxoglutarate <=> 4-Methyl-2-oxopentanoate + L-Glutamate (R01090, EC 2.6.1.42). Catalysed by branched-chain amino acid aminotransferase: AS19_23640.
Butanoyl-CoA <=> Crotonoyl-CoA. Butanoyl-CoA + FAD <=> FADH2 + Crotonoyl-CoA (R01175, EC 1.3.8.7). Catalysed by acyl-CoA dehydrogenase: AS19_10190, AS19_13360, AS19_17580, AS19_18260, AS19_25820.
Apo-[acyl-carrier protein] <=> Acyl-carrier protein. CoA + Apo-[acyl-carrier protein] <=> Adenosine 3',5'-bisphosphate + Acyl-carrier protein (R01625, EC 2.7.8.7). Catalysed by enterobactin synthetase component D / holo-[acyl-carrier protein] synthase: AS19_18370, AS19_21350.
(S)-3-Hydroxybutanoyl-CoA <=> Acetoacetyl-CoA. (S)-3-Hydroxybutanoyl-CoA + NAD+ <=> Acetoacetyl-CoA + NADH + H+ (R01975, EC 1.1.1.35). Catalysed by 3-hydroxyacyl-CoA dehydrogenase / enoyl-CoA hydratase / 3-hydroxybutyryl-CoA epimerase: AS19_16180; 3-hydroxyacyl-CoA dehydrogenase / enoyl-CoA hydratase / 3-hydroxybutyryl-CoA epimerase / enoyl-CoA isomerase: AS19_17070.
N-Acetylornithine <=> N-Acetyl-L-glutamate 5-semialdehyde. N-Acetylornithine + 2-Oxoglutarate <=> N-Acetyl-L-glutamate 5-semialdehyde + L-Glutamate (R02283, EC 2.6.1.11). Catalysed by acetylornithine/N-succinyldiaminopimelate aminotransferase: AS19_07400.
Long-chain alcohol <=> Wax ester. Long-chain acyl-CoA + Long-chain alcohol <=> CoA + Wax ester (R13459, EC 2.3.1.75). Catalysed by wax synthase / diacylglycerol O-acyltransferase: AS19_18580, AS19_28110.
(S)-3-Hydroxybutanoyl-CoA <=> Crotonoyl-CoA. (S)-3-Hydroxybutanoyl-CoA <=> Crotonoyl-CoA + H2O (R03026, EC 4.2.1.17). Catalysed by 3-hydroxyacyl-CoA dehydrogenase / enoyl-CoA hydratase / 3-hydroxybutyryl-CoA epimerase: AS19_16180; 3-hydroxyacyl-CoA dehydrogenase / enoyl-CoA hydratase / 3-hydroxybutyryl-CoA epimerase / enoyl-CoA isomerase: AS19_17070.
(S)-2-Methylbutanoyl-CoA <=> 2-Methylbut-2-enoyl-CoA. (S)-2-Methylbutanoyl-CoA + Acceptor <=> 2-Methylbut-2-enoyl-CoA + Reduced acceptor (R03172, EC 1.3.8.7). Catalysed by acyl-CoA dehydrogenase: AS19_10190, AS19_13360, AS19_17580, AS19_18260, AS19_25820.
5-Phosphoribosylamine <=> 5'-Phosphoribosylglycinamide. ATP + 5-Phosphoribosylamine + Glycine <=> ADP + Orthophosphate + 5'-Phosphoribosylglycinamide (R04144, EC 6.3.4.13). Catalysed by phosphoribosylamine---glycine ligase: AS19_20800.
5'-Phosphoribosylglycinamide <=> 5'-Phosphoribosyl-N-formylglycinamide. 10-Formyltetrahydrofolate + 5'-Phosphoribosylglycinamide <=> Tetrahydrofolate + 5'-Phosphoribosyl-N-formylglycinamide (R04325, EC 2.1.2.2). Catalysed by phosphoribosylglycinamide formyltransferase 1: AS19_16280.
5'-Phosphoribosyl-N-formylglycinamide <=> 2-(Formamido)-N1-(5'-phosphoribosyl)acetamidine. ATP + 5'-Phosphoribosyl-N-formylglycinamide + L-Glutamine + H2O <=> ADP + Orthophosphate + 2-(Formamido)-N1-(5'-phosphoribosyl)acetamidine + L-Glutamate (R04463, EC 6.3.5.3). Catalysed by phosphoribosylformylglycinamidine synthase: AS19_08320.
2-(Formamido)-N1-(5'-phosphoribosyl)acetamidine <=> Aminoimidazole ribotide. ATP + 2-(Formamido)-N1-(5'-phosphoribosyl)acetamidine <=> ADP + Orthophosphate + Aminoimidazole ribotide (R04208, EC 6.3.3.1). Catalysed by phosphoribosylformylglycinamidine cyclo-ligase: AS19_16270.
Aminoimidazole ribotide <=> 5-Carboxyamino-1-(5-phospho-D-ribosyl)imidazole. ATP + Aminoimidazole ribotide + HCO3- <=> ADP + Orthophosphate + 5-Carboxyamino-1-(5-phospho-D-ribosyl)imidazole (R07404, EC 6.3.4.18). Catalysed by 5-(carboxyamino)imidazole ribonucleotide synthase: AS19_01770.
5-Carboxyamino-1-(5-phospho-D-ribosyl)imidazole <=> 1-(5-Phospho-D-ribosyl)-5-amino-4-imidazolecarboxylate (R07405, EC 5.4.99.18). Catalysed by 5-(carboxyamino)imidazole ribonucleotide mutase: AS19_01760.
1-(5-Phospho-D-ribosyl)-5-amino-4-imidazolecarboxylate <=> 1-(5'-Phosphoribosyl)-5-amino-4-(N-succinocarboxamide)-imidazole. ATP + 1-(5-Phospho-D-ribosyl)-5-amino-4-imidazolecarboxylate + L-Aspartate <=> ADP + Orthophosphate + 1-(5'-Phosphoribosyl)-5-amino-4-(N-succinocarboxamide)-imidazole (R04591, EC 6.3.2.6). Catalysed by phosphoribosylaminoimidazole-succinocarboxamide synthase: AS19_08260.
1-(5'-Phosphoribosyl)-5-amino-4-(N-succinocarboxamide)-imidazole <=> 1-(5'-Phosphoribosyl)-5-amino-4-imidazolecarboxamide. 1-(5'-Phosphoribosyl)-5-amino-4-(N-succinocarboxamide)-imidazole <=> Fumarate + 1-(5'-Phosphoribosyl)-5-amino-4-imidazolecarboxamide (R04559, EC 4.3.2.2). Catalysed by adenylosuccinate lyase: AS19_13450.
1-(5'-Phosphoribosyl)-5-amino-4-imidazolecarboxamide <=> 1-(5'-Phosphoribosyl)-5-formamido-4-imidazolecarboxamide. 10-Formyltetrahydrofolate + 1-(5'-Phosphoribosyl)-5-amino-4-imidazolecarboxamide <=> Tetrahydrofolate + 1-(5'-Phosphoribosyl)-5-formamido-4-imidazolecarboxamide (R04560, EC 2.1.2.3). Catalysed by phosphoribosylaminoimidazolecarboxamide formyltransferase / IMP cyclohydrolase: AS19_20790.
5'-Phosphoribosylglycinamide <=> 5'-Phosphoribosyl-N-formylglycinamide. Formate + ATP + 5'-Phosphoribosylglycinamide <=> ADP + Orthophosphate + 5'-Phosphoribosyl-N-formylglycinamide (R06974, EC 6.3.1.21). Catalysed by phosphoribosylglycinamide formyltransferase 2: AS19_08690.
(2S,3S)-3-Hydroxy-2-methylbutanoyl-CoA <=> 2-Methylacetoacetyl-CoA. (2S,3S)-3-Hydroxy-2-methylbutanoyl-CoA + NAD+ <=> 2-Methylacetoacetyl-CoA + NADH + H+ (R04203, EC 1.1.1.178, 1.1.1.35). Catalysed by 3-hydroxyacyl-CoA dehydrogenase / enoyl-CoA hydratase / 3-hydroxybutyryl-CoA epimerase: AS19_16180; 3-hydroxyacyl-CoA dehydrogenase / enoyl-CoA hydratase / 3-hydroxybutyryl-CoA epimerase / enoyl-CoA isomerase: AS19_17070; 3-hydroxyacyl-CoA dehydrogenase / 3-hydroxy-2-methylbutyryl-CoA dehydrogenase: AS19_06730.
(2S,3S)-3-Hydroxy-2-methylbutanoyl-CoA <=> 2-Methylbut-2-enoyl-CoA. (2S,3S)-3-Hydroxy-2-methylbutanoyl-CoA <=> 2-Methylbut-2-enoyl-CoA + H2O (R04204, EC 4.2.1.17). Catalysed by 3-hydroxyacyl-CoA dehydrogenase / enoyl-CoA hydratase / 3-hydroxybutyryl-CoA epimerase: AS19_16180; 3-hydroxyacyl-CoA dehydrogenase / enoyl-CoA hydratase / 3-hydroxybutyryl-CoA epimerase / enoyl-CoA isomerase: AS19_17070.
2-Octaprenyl-6-methoxy-1,4-benzoquinone <=> 2-Octaprenyl-3-methyl-6-methoxy-1,4-benzoquinone. 2-Octaprenyl-6-methoxy-1,4-benzoquinone + S-Adenosyl-L-methionine <=> 2-Octaprenyl-3-methyl-6-methoxy-1,4-benzoquinone + S-Adenosyl-L-homocysteine (R04990). Catalysed by demethylmenaquinone methyltransferase / 2-methoxy-6-polyprenyl-1,4-benzoquinol methylase: AS19_23020.
2-Octaprenyl-3-methyl-5-hydroxy-6-methoxy-1,4-benzoquinone <=> Ubiquinone-8. 2-Octaprenyl-3-methyl-5-hydroxy-6-methoxy-1,4-benzoquinone + S-Adenosyl-L-methionine <=> Ubiquinone-8 + S-Adenosyl-L-homocysteine (R05614, EC 2.1.1.64). Catalysed by 2-polyprenyl-6-hydroxyphenyl methylase / 3-demethylubiquinone-9 3-methyltransferase: AS19_18080.
UDP-glucose <=> D-Glucose 1-phosphate. UTP + D-Glucose 1-phosphate <=> Diphosphate + UDP-glucose (R00289, EC 2.7.7.9). Catalysed by UTP--glucose-1-phosphate uridylyltransferase: AS19_09960.
Enzyme N6-(dihydrolipoyl)lysine + NAD+ <=> Enzyme N6-(lipoyl)lysine + NADH + H+ (R07618, EC 1.8.1.4). Catalysed by dihydrolipoyl dehydrogenase: AS19_15450.

## Other genes on the map
AS19_19840: rhodanese domain protein [K02439; EC 2.8.1.1]
AS19_11330: fatty acid/phospholipid synthesis protein PlsX [K03621; EC 2.3.1.274]
AS19_21370: L-ornithine N5-oxygenase [K10531; EC 1.14.13.195, 1.14.13.196]
AS19_11120: carbon-nitrogen hydrolase family protein [K12251; EC 3.5.1.53]

## Modules complete in this genome
Valine/isoleucine biosynthesis, pyruvate => valine / 2-oxobutanoate => isoleucine (M00019)
Cysteine biosynthesis, serine => cysteine (M00021)
Shikimate pathway, phosphoenolpyruvate + erythrose-4P => chorismate (M00022)
Tryptophan biosynthesis, chorismate => tryptophan (M00023)
Riboflavin biosynthesis, plants and bacteria, GTP => riboflavin/FMN/FAD (M00125)
Histidine biosynthesis, PRPP => histidine (M00026)
Glyoxylate cycle (M00012)
Ubiquinone biosynthesis, prokaryotes, chorismate (+ polyprenyl-PP) => ubiquinol (M00117)
Pantothenate biosynthesis, valine/L-aspartate => pantothenate (M00119)
Threonine biosynthesis, aspartate => homoserine => threonine (M00018)
Heme biosynthesis, plants and bacteria, glutamate => heme (M00121)
Leucine biosynthesis, 2-oxoisovalerate => 2-oxoisocaproate (M00432)
Siroheme biosynthesis, glutamyl-tRNA => siroheme (M00846)
dTDP-L-Rha biosynthesis, Glc-1P => dTDP-L-Rha (M00793)
